JB_bin_3_pep (JianfengLiu1/Biohydrogen_GEMs_iMeta): Iron uptake and metabolism
Organism: an organism or community that the file does not name
3 reactions.
The model file names no subsystems; reactions are grouped by the subsystem or pathway that their identifiers have in BiGG, VMH, KEGG or MetaCyc, so a group may be only a fragment of its pathway.

- Carboxymycobactin T (R=8 carbon, final carbon is carboxyl group) + Iron (Fe3+) → Iron(III) chelated carboxymycobactin T (R=8 carbon, final carbon is carboxyl group) in the extracellular space. Carboxymycobactin Fe loading reaction  spontaneous, spontaneous (no gene).
- Iron (Fe3+) + Pyoverdine P putida specific ⇌ Ferrypyoverdine P putida KT2440 specific in the extracellular space. Ferripyoverdine complex formation  P putida KT2440 specific, spontaneous (no gene).
- Iron (Fe3+) + Mycobactin T → Iron III chelated mycobactin T in the extracellular space. Mycobactin Fe loading reaction  spontaneous, spontaneous (no gene).